One subsystem of Rectum.out.p_ctg.gfa.seq.fa.len.linear.fa.bin.721 (ParkinsonLab/ChickenGIT_modeling), a genome-scale metabolic model of an organism or community that the file does not name: 51 reactions and 6 genes.

1. Dodecanoyl-[acyl-carrier protein]:malonyl-CoA C-acyltransferase(decarboxylating, oxoacyl- and enoyl-reducing), EC 1.3.1.9
   H+ + NADH + (2E)-Dodecenoyl-[acp] => NAD + Dodecanoyl-ACP  (cytosol)
   Genes: sequence_2_871142_872041 or sequence_2_873141_874073 or sequence_2_874156_874815

2. dodecanoyl-[acyl-carrier-protein]:malonyl-[acyl-carrier-protein] C-acyltransferase (decarboxylating), EC 2.3.1.179, 2.3.1.41
   H+ + Dodecanoyl-ACP + Malonyl-acyl-carrierprotein- => CO2 + 3-oxotetradecanoyl-acp + ACP  (cytosol)
   Genes: sequence_2_870204_871118 or sequence_2_873141_874073 or sequence_2_874156_874815 or sequence_2_874856_876079

3. Dodecanoyl-[acyl-carrier-protein] hydrolase, EC 3.1.2.21
   H2O + Dodecanoyl-ACP => H+ + ACP + ddca  (cytosol)
   Genes: sequence_3_381630_379462

4. (3R)-3-Hydroxybutanoyl-[acyl-carrier-protein] hydro-lyase, EC 4.2.1.59, 4.2.1.58, 4.2.1.60, 4.2.1.61
   (R)-3-Hydroxybutanoyl-[acyl-carrier protein] => H2O + But-2-enoyl-[acyl-carrier protein]  (cytosol)

5. Butyryl-[acyl-carrier protein]:malonyl-CoA C-acyltransferase(decarboxylating, oxoacyl- and enoyl-reducing), EC 1.3.1.9
   H+ + NADH + But-2-enoyl-[acyl-carrier protein] => NAD + Butyryl-ACP  (cytosol)
   Genes: sequence_2_871142_872041 or sequence_2_873141_874073 or sequence_2_874156_874815

6. butyryl-[acyl-carrier protein]:malonyl-[acyl-carrier-protein] C-acyltransferase (decarboxylating), EC 2.3.1.179, 2.3.1.41
   H+ + Butyryl-ACP + Malonyl-acyl-carrierprotein- => CO2 + 3-Oxohexanoyl-[acp] + ACP  (cytosol)
   Genes: sequence_2_870204_871118 or sequence_2_873141_874073 or sequence_2_874156_874815 or sequence_2_874856_876079

7. 3-hydroxyacyl-[acyl-carrier-protein] dehydratase (n-C4:0), EC 4.2.1.59, 4.2.1.58, 4.2.1.60, 4.2.1.61
   (R)-3-Hydroxyacyl-[acyl-carrier protein] <=> H2O + But-2-enoyl-[acyl-carrier protein]  (cytosol)

8. (3R)-3-Hydroxybutanoyl-[acyl-carrier-protein] hydro-lyase, EC 2.3.1.85, 2.3.1.86
   D-3-Hydroxyhexanoyl-[acp] <=> H2O + (2E)-Hexenoyl-[acp]  (cytosol)
   Genes: sequence_2_873141_874073 or sequence_2_874156_874815

9. Hexanoyl-[acyl-carrier protein]:malonyl-CoA C-acyltransferase(decarboxylating, oxoacyl- and enoyl-reducing), EC 1.3.1.9
   H+ + NADH + (2E)-Hexenoyl-[acp] => NAD + Hexanoyl-ACP  (cytosol)
   Genes: sequence_2_871142_872041 or sequence_2_873141_874073 or sequence_2_874156_874815

10. hexanoyl-[acyl-carrier protein]:malonyl-[acyl-carrier-protein] C-acyltransferase (decarboxylating), EC 2.3.1.179, 2.3.1.41
   H+ + Hexanoyl-ACP + Malonyl-acyl-carrierprotein- => CO2 + 3-oxooctanoyl-acp + ACP  (cytosol)
   Genes: sequence_2_870204_871118 or sequence_2_873141_874073 or sequence_2_874156_874815 or sequence_2_874856_876079

11. (3R)-3-Hydroxypalmitoyl-[acyl-carrier-protein] hydro-lyase, EC 2.3.1.85, 2.3.1.86
   R-3-hydroxypalmitoyl-acyl-carrierprotein- <=> H2O + (2E)-Hexadecenoyl-[acp]  (cytosol)
   Genes: sequence_2_873141_874073 or sequence_2_874156_874815

12. Hexadecanoyl-[acyl-carrier protein]:malonyl-CoA C-acyltransferase(decarboxylating, oxoacyl- and enoyl-reducing), EC 1.3.1.9
   H+ + NADH + (2E)-Hexadecenoyl-[acp] => NAD + hexadecanoyl-acp  (cytosol)
   Genes: sequence_2_871142_872041 or sequence_2_873141_874073 or sequence_2_874156_874815

13. trans hexadecenoyl-[acp] reductase, EC 1.3.1.9
   H+ + NADH + (2E)-Hexadecenoyl-[acp] => NAD + Palmitoyl-ACP  (cytosol)
   Genes: sequence_2_871142_872041

14. 3-oxoacyl-[acyl-carrier-protein] synthase (n-C18:0), EC 2.3.1.179, 2.3.1.41
   H+ + Malonyl-acyl-carrierprotein- + Palmitoyl-ACP => CO2 + ACP + 3-Oxooctadecanoyl-[acyl-carrier protein]  (cytosol)
   Genes: sequence_2_874856_876079

15. (3R)-3-Hydroxybutanoyl-[acyl-carrier-protein] hydro-lyase, EC 2.3.1.85, 2.3.1.86
   (R)-3-Hydroxydecanoyl-[acyl-carrier protein] <=> H2O + (2E)-Decenoyl-[acp]  (cytosol)
   Genes: sequence_2_873141_874073 or sequence_2_874156_874815

16. Decanoyl-[acyl-carrier protein]:malonyl-CoA C-acyltransferase(decarboxylating, oxoacyl- and enoyl-reducing), EC 1.3.1.9
   H+ + NADH + (2E)-Decenoyl-[acp] => NAD + Decanoyl-ACP  (cytosol)
   Genes: sequence_2_871142_872041 or sequence_2_873141_874073 or sequence_2_874156_874815

17. Decanoyl-[acyl-carrier protein]:malonyl-[acyl-carrier-protein] C-acyltransferase (decarboxylating), EC 2.3.1.179, 2.3.1.41
   H+ + Decanoyl-ACP + Malonyl-acyl-carrierprotein- => CO2 + 3-oxododecanoyl-acp + ACP  (cytosol)
   Genes: sequence_2_870204_871118 or sequence_2_873141_874073 or sequence_2_874156_874815 or sequence_2_874856_876079

18. fatty-acyl-ACP hydrolase, EC 3.1.2.14
   H2O + Decanoyl-ACP => H+ + ACP + Decanoate  (cytosol)

19. (3R)-3-Hydroxybutanoyl-[acyl-carrier-protein] hydro-lyase, EC 2.3.1.85, 2.3.1.86
   (R)-3-Hydroxyoctanoyl-[acyl-carrier protein] => H2O + (2E)-Octenoyl-[acp]  (cytosol)
   Genes: sequence_2_873141_874073 or sequence_2_874156_874815

20. Octanoyl-[acyl-carrier protein]:malonyl-CoA C-acyltransferase(decarboxylating, oxoacyl- and enoyl-reducing), EC 1.3.1.9
   H+ + NADH + (2E)-Octenoyl-[acp] => NAD + Octanoyl-ACP  (cytosol)
   Genes: sequence_2_871142_872041 or sequence_2_873141_874073 or sequence_2_874156_874815

21. Octanoyl-[acyl-carrier protein]:malonyl-[acyl-carrier-protein] C-acyltransferase (decarboxylating), EC 2.3.1.179, 2.3.1.41
   H+ + Octanoyl-ACP + Malonyl-acyl-carrierprotein- => CO2 + 3-oxodecanoyl-acp + ACP  (cytosol)
   Genes: sequence_2_870204_871118 or sequence_2_873141_874073 or sequence_2_874156_874815 or sequence_2_874856_876079

22. fatty-acyl-ACP hydrolase, EC 3.1.2.14
   H2O + Octanoyl-ACP => H+ + ACP + octanoate  (cytosol)

23. (3R)-3-Hydroxypalmitoyl-[acyl-carrier-protein] hydro-lyase, EC 2.3.1.85, 2.3.1.86
   HMA <=> H2O + (2E)-Tetradecenoyl-[acp]  (cytosol)
   Genes: sequence_2_873141_874073 or sequence_2_874156_874815

24. Tetradecanoyl-[acyl-carrier protein]:malonyl-CoA C-acyltransferase(decarboxylating, oxoacyl- and enoyl-reducing), EC 1.3.1.9
   H+ + NADH + (2E)-Tetradecenoyl-[acp] => NAD + Myristoyl-ACP  (cytosol)
   Genes: sequence_2_871142_872041 or sequence_2_873141_874073 or sequence_2_874156_874815

25. Tetradecanoyl-[acyl-carrier protein]:malonyl-[acyl-carrier-protein] C-acyltransferase (decarboxylating), EC 2.3.1.179, 2.3.1.41
   H+ + Myristoyl-ACP + Malonyl-acyl-carrierprotein- => CO2 + 3-oxohexadecanoyl-acp + ACP  (cytosol)
   Genes: sequence_2_870204_871118 or sequence_2_873141_874073 or sequence_2_874156_874815 or sequence_2_874856_876079

26. fatty-acyl-ACP hydrolase, EC 3.1.2.14
   H2O + Myristoyl-ACP => H+ + ACP + Myristic acid  (cytosol)

27. acyl-[acyl-carrier-protein]:NAD+ oxidoreductase, EC 1.3.1.9
   H+ + NADH + trans-2,3-Dehydroacyl-[acyl-carrier protein] => NAD + Acyl-[acyl-carrier protein]  (cytosol)
   Genes: sequence_2_871142_872041

28. (3R)-3-Hydroxypalmitoyl-[acyl-carrier protein] hydro-lyase, EC 4.2.1.59, 4.2.1.58, 4.2.1.60, 4.2.1.61
   R-3-hydroxypalmitoyl-acyl-carrierprotein- <=> H2O + 2-Hexadecenoyl-[acyl-carrier protein]  (cytosol)

29. rxn07579, EC 1.3.1.9
   H+ + NADH + (2E)-Octadecenoyl-[acp] => NAD + Stearoyl-[acyl-carrier protein]  (cytosol)
   Genes: sequence_2_871142_872041

30. RXN-9548, EC 3.1.2.14
   H2O + Stearoyl-[acyl-carrier protein] => H+ + ACP + ocdca  (cytosol)

31. 3-hydroxyacyl-[acyl-carrier-protein] dehydratase (n-C12:1), EC 4.2.1.59, 4.2.1.58, 4.2.1.60, 4.2.1.61
   (R)-3-hydroxy-cis-dodec-5-enoyl-[acyl-carrier protein] => H2O + trans-3-cis-5-dodecenoyl-[acyl-carrier protein]  (cytosol)

32. enoyl-[acyl-carrier-protein] reductase (NADH) (n-C12:1), EC 1.3.1.9
   H+ + NADH + trans-3-cis-5-dodecenoyl-[acyl-carrier protein] <=> NAD + cis-dodec-5-enoyl-[acyl-carrier protein]  (cytosol)
   Genes: sequence_2_871142_872041

33. 3-oxoacyl-[acyl-carrier-protein] synthase (n-C14:1), EC 2.3.1.179, 2.3.1.41
   H+ + Malonyl-acyl-carrierprotein- + cis-dodec-5-enoyl-[acyl-carrier protein] => CO2 + ACP + 3-oxo-cis-myristol-7-eoyl-[acyl-carrier protein]  (cytosol)
   Genes: sequence_2_874856_876079

34. 3-hydroxyacyl-[acyl-carrier-protein] dehydratase (n-C14:1), EC 4.2.1.59, 4.2.1.58, 4.2.1.60, 4.2.1.61
   (R)-3-hydroxy-cis-myristol-7-eoyl-[acyl-carrier protein] => H2O + trans-3-cis-7-myristoleoyl-[acyl-carrier protein]  (cytosol)

35. enoyl-[acyl-carrier-protein] reductase (NADH) (n-C14:1), EC 1.3.1.9
   H+ + NADH + trans-3-cis-7-myristoleoyl-[acyl-carrier protein] <=> NAD + Tetradecenoyl-ACP  (cytosol)
   Genes: sequence_2_871142_872041

36. 3-oxoacyl-[acyl-carrier-protein] synthase (n-C16:1), EC 2.3.1.179, 2.3.1.41
   H+ + Malonyl-acyl-carrierprotein- + Tetradecenoyl-ACP => CO2 + ACP + 3-oxo-cis-palm-9-eoyl-[acyl-carrier protein]  (cytosol)
   Genes: sequence_2_874856_876079

37. 3-hydroxyacyl-[acyl-carrier-protein] dehydratase (n-C16:1), EC 4.2.1.59, 4.2.1.58, 4.2.1.60, 4.2.1.61
   (R)-3-hydroxy-cis-palm-9-eoyl-[acyl-carrier protein] => H2O + trans-3-cis-9-palmitoleoyl-[acyl-carrier protein]  (cytosol)

38. enoyl-[acyl-carrier-protein] reductase (NADH) (n-C16:1), EC 1.3.1.9
   H+ + NADH + trans-3-cis-9-palmitoleoyl-[acyl-carrier protein] <=> NAD + Hexadecenoyl-ACP  (cytosol)
   Genes: sequence_2_871142_872041

39. 3-oxoacyl-[acyl-carrier-protein] synthase (n-C18:1), EC 2.3.1.179, 2.3.1.41
   H+ + Malonyl-acyl-carrierprotein- + Hexadecenoyl-ACP => CO2 + ACP + 3-oxo-cis-vacc-11-enoyl-[acyl-carrier protein]  (cytosol)
   Genes: sequence_2_874856_876079

40. 3-hydroxyacyl-[acyl-carrier-protein] dehydratase (n-C18:0), EC 4.2.1.59, 4.2.1.58, 4.2.1.60, 4.2.1.61
   R-3-Hydroxyoctadecanoyl-acyl-carrierprotein- => H2O + trans-octadec-2-enoyl-[acyl-carrier protein]  (cytosol)

41. 3-hydroxyacyl-[acyl-carrier-protein] dehydratase (n-C18:1), EC 4.2.1.59, 4.2.1.58, 4.2.1.60, 4.2.1.61
   (R)-3-hydroxy-cis-vacc-11-enoyl-[acyl-carrier protein] => H2O + trans-3-cis-11-vacceoyl-[acyl-carrier protein]  (cytosol)

42. enoyl-[acyl-carrier-protein] reductase (NADH) (n-C18:1), EC 1.3.1.9
   H+ + NADH + trans-3-cis-11-vacceoyl-[acyl-carrier protein] <=> NAD + Octadecenoyl-ACP  (cytosol)
   Genes: sequence_2_871142_872041

43. 3-oxoacyl-[acyl-carrier-protein] synthase (n-C12:1), EC 2.3.1.179, 2.3.1.41
   H+ + Malonyl-acyl-carrierprotein- + cis-dec-3-enoyl-[acyl-carrier protein] => CO2 + ACP + 3-oxo-cis-dodec-5-enoyl-[acyl-carrier protein]  (cytosol)
   Genes: sequence_2_874856_876079

44. fatty-acyl-ACP hydrolase, EC 3.1.2.14
   H2O + Octadecanoyl-ACP => H+ + ACP + ocdca  (cytosol)

45. b-ketoacyl synthetase (Iso-C14:0), EC 2.3.1.179, 2.3.1.41
   12 H+ + 8 NADPH + 4 Malonyl-acyl-carrierprotein- + Iso-C6:0 ACP => 4 H2O + 4 CO2 + 8 NADP + 4 ACP + Iso-C14:0 ACP  (cytosol)
   Genes: sequence_2_874856_876079

46. b-ketoacyl synthetase (Iso-C15:0), EC 2.3.1.179, 2.3.1.41
   12 H+ + 8 NADPH + 4 Malonyl-acyl-carrierprotein- + Iso-C7:0 ACP => 4 H2O + 4 CO2 + 8 NADP + 4 ACP + iso-C15:0 ACP  (cytosol)
   Genes: sequence_2_874856_876079

47. b-ketoacyl synthetase (C15:0), EC 2.3.1.179, 2.3.1.41
   15 H+ + 10 NADPH + 5 Malonyl-acyl-carrierprotein- + Fatty Acid (n-C5:0 ACP) => 5 H2O + 5 CO2 + 10 NADP + 5 ACP + pentadecanoyl-ACP (n-C15:0ACP)  (cytosol)
   Genes: sequence_2_874856_876079

48. b-ketoacyl synthetase (Iso-C16:0), EC 2.3.1.179, 2.3.1.41
   15 H+ + 10 NADPH + 5 Malonyl-acyl-carrierprotein- + Iso-C6:0 ACP => 5 H2O + 5 CO2 + 10 NADP + 5 ACP + Iso-C16:0 ACP  (cytosol)
   Genes: sequence_2_874856_876079

49. b-ketoacyl synthetase (C17:0), EC 2.3.1.179, 2.3.1.41
   18 H+ + 12 NADPH + 6 Malonyl-acyl-carrierprotein- + Fatty Acid (n-C5:0 ACP) => 6 H2O + 6 CO2 + 12 NADP + 6 ACP + heptadecanoyl-ACP (n-C17:0ACP)  (cytosol)
   Genes: sequence_2_874856_876079

50. MALONYL-ACPDECARBOX-RXN, EC 2.3.1.179, 2.3.1.41
   H+ + Malonyl-acyl-carrierprotein- => CO2 + Acetyl-ACP  (cytosol)
   Genes: sequence_2_874856_876079

51. Acyl-[acyl-carrier-protein]:malonyl-[acyl-carrier-protein] C-acyltransferase (decarboxylating), EC 2.3.1.179, 2.3.1.41
   H+ + Malonyl-acyl-carrierprotein- + Acetyl-ACP => CO2 + Acetoacetyl-ACP + ACP  (cytosol)
   Genes: sequence_2_870204_871118 or sequence_2_873141_874073 or sequence_2_874156_874815 or sequence_2_874856_876079

Subsystem: palmitate biosynthesis II (type II fatty acid synthase)